iCN718 strain model 470.1866: Fatty acid biosynthesis
Organism: Acinetobacter baumannii strain 470.1866
4 reactions and 16 genes.

1. Acetyl-CoA carboxylase, EC 6.4.1.2
   Acetyl-CoA + ATP C10H12N5O13P3 + Bicarbonate -> ADP C10H12N5O10P2 + H+ + Malonyl CoA C24H33N7O19P3S + Phosphate  (cytosol)
   Genes: (ABAYE0614 or ABAYE1537 or ABAYE1538 or ABAYE3153) and (ABAYE1537 or ABAYE2291 or ABAYE2438)

2. Malonyl-CoA-ACP transacylase, EC 2.3.1.-, 2.3.1.0, 2.3.1.39
   Acyl carrier protein + Malonyl CoA C24H33N7O19P3S -> CoA + Malonyl-[acyl-carrier protein]  (cytosol)
   Genes: ABAYE2227 or ABAYE2993

3. Acetyl-CoA ACP transacylase, EC 2.3.1.-, 2.3.1.179, 2.3.1.180
   Acyl carrier protein + Acetyl-CoA -> Acetyl-ACP + CoA  (cytosol)
   Genes: ABAYE2562

4. PPACO
   Acyl carrier protein + Propanoyl-CoA -> CoA + Propanoyl-ACP  (cytosol)
   Genes: ABAYE1514 or ABAYE1706 or ABAYE2246 or (ABAYE2992 and ABAYE3250 and ABAYE2951 and ABAYE2562 and ABAYE1586)